One subsystem of 213.62 (emmamglass/Bacterial_Pathogens_GENRE_Database), a genome-scale metabolic model of Helicobacter cinaedi: 4 reactions and 10 genes.
The model file names no subsystems; reactions are grouped by the subsystem or pathway that their identifiers have in BiGG, VMH, KEGG or MetaCyc, so a group may be only a fragment of its pathway.
Gene identifiers with a prefix, such as hcp:HCN_0379, appear to be sequence matches in KEGG and can belong to other species.

1. rxn07824, EC 1.12.99.6, 1.2.7.1, 1.2.99.2
   2,4-Diamino-6-nitrotoluene <-> 2,4-Diamino-6-hydroxylaminotoluene  (cytosol)
   Genes: hcp:HCN_0379 or mok:Metok_0942 or hcp:HCN_0378 or dps:DP0574 or hcp:HCN_0380 or fsi:Flexsi_0659 or hcp:HCN_0381 or byl:A4V09_14840 or gpi:GPICK_15190

2. rxn07804, EC 1.-.-.-
   Trinitrotoluene + 2 NADPH + 2 H+ <-> 4-Hydroxylamino-2,6-dinitrotoluene + H2O + 2 NADP  (cytosol)
   Genes: blq:L21SP5_01577

3. rxn07807, EC 1.-.-.-
   2 NADH + 2 H+ + Trinitrotoluene <-> H2O + 2 NAD + 4-Hydroxylamino-2,6-dinitrotoluene  (cytosol)
   Genes: blq:L21SP5_01577

4. rxn07832, EC 1.-.-.-
   2 NADH + 2 H+ + Trinitrotoluene <-> 2-Hydroxylamino-4,6-dinitrotoluene + H2O + 2 NAD  (cytosol)
   Genes: blq:L21SP5_01577

Subsystem: Nitrotoluene degradation